Cardiolipin Biosynthesis CL(18:3(6Z,9Z,12Z)/18:3(6Z,9Z,12Z)/20:0/20:4(5Z,8Z,11Z,14Z)) (SMP0086404, PW087423)

Organism: Caenorhabditis elegans
Category: Metabolite Pathway / Metabolic

Summary:
Cardiolipin (CL) is an important component of the inner mitochondrial membrane where it constitutes about 20% of the total lipid composition. It is essential for the optimal function of numerous enzymes that are involved in mitochondrial energy metabolism (Wikipedia). Cardiolipin biosynthesis occurs mainly in the mitochondria, but there also exists an alternative synthesis route for CDP-diacylglycerol that takes place in the endoplasmic reticulum. This second route may supplement this pathway. All membrane-localized enzymes are coloured dark green in the image. First, dihydroxyacetone phosphate (or glycerone phosphate) from glycolysis is used by the cytosolic enzyme glycerol-3-phosphate dehydrogenase [NAD(+)] to synthesize sn-glycerol 3-phosphate. Second, the mitochondrial outer membrane enzyme glycerol-3-phosphate acyltransferase esterifies an acyl-group to the sn-1 position of sn-glycerol 3-phosphate to form 1-acyl-sn-glycerol 3-phosphate (lysophosphatidic acid or LPA). Third, the enzyme 1-acyl-sn-glycerol-3-phosphate acyltransferase converts LPA into phosphatidic acid (PA or 1,2-diacyl-sn-glycerol 3-phosphate) by esterifying an acyl-group to the sn-2 position of the glycerol backbone. PA is then transferred to the inner mitochondrial membrane to continue cardiolipin synthesis. Fourth, magnesium-dependent phosphatidate cytidylyltransferase catalyzes the conversion of PA into CDP-diacylglycerol. Fifth, CDP-diacylglycerol--glycerol-3-phosphate 3-phosphatidyltransferase synthesizes phosphatidylglycerophosphate (PGP). Sixth, phosphatidylglycerophosphatase and protein-tyrosine phosphatase dephosphorylates PGP to form phosphatidylglycerol (PG). Last, cardiolipin synthase catalyzes the synthesis of cardiolipin by transferring a phosphatidyl group from a second CDP-diacylglycerol to PG.

Proteins:
Probable glycerol-3-phosphate dehydrogenase 2 (gpdh-2, P34517); Probable cardiolipin synthase (CMP-forming) (crls-1, O01916); Uncharacterized protein (F13D11.3, Q19388); CDP-diacylglycerol--glycerol-3-phosphate 3-phosphatidyltransferase (pgs-1, Q9BL79); Phosphatidate cytidylyltransferase (cdgs-1, P53439); Putative 1-acyl-sn-glycerol-3-phosphate acyltransferase acl-1 (acl-1, Q93841); Probable glycerol-3-phosphate acyltransferase, mitochondrial (acl-6, Q22949)

Metabolites:
CDP-DG(18:3(6Z,9Z,12Z)/18:3(6Z,9Z,12Z)); CDP-DG(20:0/20:4(5Z,8Z,11Z,14Z)); CL(18:3(6Z,9Z,12Z)/18:3(6Z,9Z,12Z)/20:0/20:4(5Z,8Z,11Z,14Z)); Coenzyme A; Cytidine monophosphate; Cytidine triphosphate; Dihydroxyacetone phosphate; Glycerol 3-phosphate; Hydrogen Ion; LPA(18:3(6Z,9Z,12Z)/0:0); NAD; NADH; PA(18:3(6Z,9Z,12Z)/18:3(6Z,9Z,12Z)); PG(18:3(6Z,9Z,12Z)/18:3(6Z,9Z,12Z)); PGP(18:3(6Z,9Z,12Z)/18:3(6Z,9Z,12Z)); Phosphate; Pyrophosphate; Water; gamma-Linolenoyl-CoA

Reactions and transport:
1. NADH + Dihydroxyacetone phosphate + Hydrogen Ion => NAD + Glycerol 3-phosphate; catalyst: Glycerol-3-phosphate dehydrogenase [NAD(+)], cytoplasmic (gpdh-2)
2. gamma-Linolenoyl-CoA + Glycerol 3-phosphate => Coenzyme A + LPA(18:3(6Z,9Z,12Z)/0:0); catalyst: Probable glycerol-3-phosphate acyltransferase, mitochondrial (acl-6)
3. LPA(18:3(6Z,9Z,12Z)/0:0) + gamma-Linolenoyl-CoA => Coenzyme A + PA(18:3(6Z,9Z,12Z)/18:3(6Z,9Z,12Z)); catalyst: Putative 1-acyl-sn-glycerol-3-phosphate acyltransferase acl-1 (acl-1)
4. Transport: PA(18:3(6Z,9Z,12Z)/18:3(6Z,9Z,12Z)) [Mitochondrial Outer Membrane] => PA(18:3(6Z,9Z,12Z)/18:3(6Z,9Z,12Z)) [Mitochondrial Inner Membrane]
5. Cytidine triphosphate + PA(18:3(6Z,9Z,12Z)/18:3(6Z,9Z,12Z)) => CDP-DG(18:3(6Z,9Z,12Z)/18:3(6Z,9Z,12Z)) + Pyrophosphate; catalyst: Phosphatidate cytidylyltransferase (cdgs-1); EC 2.7.7.41
6. CDP-DG(18:3(6Z,9Z,12Z)/18:3(6Z,9Z,12Z)) + Glycerol 3-phosphate => Cytidine monophosphate + PGP(18:3(6Z,9Z,12Z)/18:3(6Z,9Z,12Z)); catalyst: CDP-diacylglycerol--glycerol-3-phosphate 3-phosphatidyltransferase (pgs-1); EC 2.7.8.5
7. Water + PGP(18:3(6Z,9Z,12Z)/18:3(6Z,9Z,12Z)) => PG(18:3(6Z,9Z,12Z)/18:3(6Z,9Z,12Z)) + Phosphate; catalyst: Uncharacterized protein (F13D11.3)
8. PG(18:3(6Z,9Z,12Z)/18:3(6Z,9Z,12Z)) + CDP-DG(20:0/20:4(5Z,8Z,11Z,14Z)) => Cytidine monophosphate + CL(18:3(6Z,9Z,12Z)/18:3(6Z,9Z,12Z)/20:0/20:4(5Z,8Z,11Z,14Z)); catalyst: Probable cardiolipin synthase (CMP-forming) (crls-1)

Linked pathways:
Glycolysis via Dihydroxyacetone phosphate

References:
PMID 22409430, PMID 28978773, PMID 26121959, PMID 7906398, PMID 9851916, PMID 24449268